blankName (kaist-sbml/BtaSBML2964): Tyrosine metabolism
Organism: Homo sapiens
78 reactions and 41 genes.

1. Phenethylamine:oxygen oxidoreductase (deaminating) (MAR04682), EC 1.4.3.4, 1.4.3.21
   H2O + O2 + phenethylamine -> H+ + H2O2 + NH3 + phenylacetaldehyde  (cytosol)
   Genes: AOC1 or MAOB or AOC3 or AOC2 or MAOA or SAO

2. Phenylacetaldehyde:NAD+ oxidoreductase (MAR04683), EC 1.2.1.5, 1.2.1.39
   H2O + NAD+ + phenylacetaldehyde -> 2 H+ + NADH + phenylacetate  (cytosol)
   Genes: ALDH3B1 or ALDH3A1 or ALDH1A3
   Evidence: PMID 15230339

3. Aldehyde:NADP+ oxidoreductase (MAR04686), EC 1.2.1.5
   2 H+ + NADPH + phenylacetate <-> H2O + NADP+ + phenylacetaldehyde  (cytosol)
   Genes: ALDH3B1 or ALDH3A1 or ALDH1A3
   Evidence: PMID 17379813, 18621017

4. MAR04702, EC 4.1.1.-
   homogentisate + NADPH + O2 -> CO2 + gentisate aldehyde + H2O + NADP+  (cytosol)

5. Gentisate aldehyde:NAD+ oxidoreductase (MAR04703), EC 1.2.1.29
   gentisate aldehyde + H2O + NAD+ -> 2,5-dihydroxybenzoate + 2 H+ + NADH  (cytosol)
   Genes: AOX1
   Evidence: PMID 11569919, 16143537

6. MAR04704, EC 1.2.3.1
   gentisate aldehyde + H2O + O2 -> 2,5-dihydroxybenzoate + H+ + H2O2  (cytosol)
   Genes: AOX1
   Evidence: PMID 11569919, 16143537

7. NADPH:oxygen oxidoreductase (MAR07701), EC 1.11.1.-, 1.6.3.1
   H+ + NADPH + O2 -> H2O2 + NADP+  (cytosol)
   Genes: DUOX1 or DUOX2

8. methylamine:oxygen oxidoreductase (deaminating) (copper-containing) (MAR08529), EC 1.4.3.6, 1.4.3.21, 1.4.3.22
   H2O + methylamine + O2 -> formaldehyde + H+ + H2O2 + NH3  (cytosol)
   Genes: AOC1 or AOC3 or AOC2 or SAO

9. S-(hydroxymethyl)glutathione formaldehyde-lyase (glutathione-forming) (MAR03935), EC 4.4.1.22
   formaldehyde + GSH <-> hydroxymethylglutathione  (cytosol)
   Genes: HMGCL

10. MAR08530, EC 1.1.1.1
   formaldehyde + GSH + NAD+ <-> formylglutathione + H+ + NADH  (cytosol)
   Genes: ADHFE1 or ADH6 or ADH7 or ADH5 or ADH4 or ADH1C

11. MAR08534, EC 2.8.2.1
   PAPS + triiodothyronine -> 3,5,3-triiodothyronine-4-sulfate + H+ + PAP  (cytosol)
   Genes: SULT1A1

12. L-tyrosine,tetrahydrobiopterin:oxygen oxidoreductase(3-hydroxylating) (MAR08537), EC 1.14.16.2
   O2 + tetrahydrobiopterin + tyrosine -> 4alpha-hydroxytetrahydrobiopterin + L-dopa  (cytosol)
   Genes: TH

13. 3,4-dihydroxy-L-phenylalanine:oxygen oxidoreductase (MAR08542), EC 1.14.18.1
   2 L-dopa + O2 -> 2 H2O + 2 L-dopaquinone  (cytosol)
   Genes: TYR

14. 1,2-benzenediol:oxygen oxidoreductase (MAR08541), EC 1.14.18.1
   O2 + 2 tyrosine -> 2 L-dopa  (cytosol)
   Genes: TYR

15. MAR08630, EC 1.14.18.1
   2 4-coumarate + O2 -> 2 caffeate  (cytosol)
   Genes: TYR

16. Methylamine Oxidase (MAR01515), EC 1.4.3.6
   H2O + methylamine + O2 -> formaldehyde + H2O2 + NH4+  (cytosol)
   Genes: AOC1 or AOC3 or AOC2
   Evidence: PMID 11136547, 14715500, 9131641

17. Tyrosinase (MAR01816)
   5,6-dihydroxyindole-2-carboxylate -> Melanin  (cytosol)
   Genes: TYRP1
   Evidence: PMID 9434945

18. Steryl-Sulfatase (MAR02536), EC 3.1.6.2
   H2O + 3,3-diiodo-L-thyronine-4-O-sulfate <-> H+ + sulfate + 3,3-diiodo-L-thyronine  (Golgi apparatus)
   Genes: STS
   Evidence: PMID 11861502, 2765556, 3988241, 7263841, 8767510

19. Steryl-Sulfatase (MAR02539), EC 3.1.6.2
   H2O + 3,5-diiodo-L-thyronine-4-O-sulfate <-> H+ + sulfate + 3,5-diiodo-L-thyronine  (Golgi apparatus)
   Genes: STS
   Evidence: PMID 11861502, 2765556, 3988241, 7263841, 8767510

20. Steryl-Sulfatase (MAR02595), EC 3.1.6.2
   H2O + 3-monoiodo-L-thyronine-4-O-sulfate <-> H+ + sulfate + 3-monoiodo-L-thyronine  (Golgi apparatus)
   Genes: STS
   Evidence: PMID 11861502, 2765556, 3988241, 7263841, 8767510

21. Steryl-Sulfatase (MAR02538), EC 3.1.6.2
   H2O + 3,3-diiodo-L-thyronine-4-O-sulfate <-> 3,3-diiodo-L-thyronine + H+ + sulfate  (endoplasmic reticulum)
   Genes: STS
   Evidence: PMID 11861502, 2765556, 3988241, 7263841, 8767510

22. Steryl-Sulfatase (MAR02589), EC 3.1.6.2
   H2O + 3,5-diiodo-L-thyronine-4-O-sulfate <-> 3,5-diiodo-L-thyronine + H+ + sulfate  (endoplasmic reticulum)
   Genes: STS
   Evidence: PMID 11861502, 2765556, 3988241, 7263841, 8767510

23. Steryl-Sulfatase (MAR02597), EC 3.1.6.2
   H2O + 3-monoiodo-L-thyronine-4-O-sulfate <-> 3-monoiodo-L-thyronine + H+ + sulfate  (endoplasmic reticulum)
   Genes: STS
   Evidence: PMID 11861502, 2765556, 3988241, 7263841, 8767510

24. Glucuronosyltransferase (MAR02615), EC 2.4.1.17
   UDP-glucuronate + 3,5,3,5-Tetraiodothyroacetate -> H+ + UDP + 3,5,3,5-Tetraiodothyroacetate-Beta-D-Glucuronoside  (cytosol)
   Genes: UGT1A1
   Evidence: PMID 3090812, 7364927, 8070342, 9633995

25. Glucuronosyltransferase (MAR02617), EC 2.4.1.17
   UDP-glucuronate + 3,5,3,5-Tetraiodothyroacetate -> H+ + UDP + 3,5,3,5-Tetraiodothyroacetate-Beta-D-Glucuronoside  (endoplasmic reticulum)
   Genes: UGT2B4 or UGT1A6 or UGT1A1
   Evidence: PMID 3090812, 7364927, 8070342, 9633995

26. Glucuronosyltransferase (MAR02619), EC 2.4.1.17
   UDP-glucuronate + 3,3,5-Triiodothyroacetate -> H+ + UDP + 3,3,5-Triiodothyroacetate-Beta-D-Glucuronoside  (cytosol)
   Genes: UGT1A1
   Evidence: PMID 2229315, 8070342, 9633995

27. Glucuronosyltransferase (MAR02627), EC 2.4.1.17
   UDP-glucuronate + 3,3,5-Triiodothyroacetate -> H+ + UDP + 3,3,5-Triiodothyroacetate-Beta-D-Glucuronoside  (endoplasmic reticulum)
   Genes: UGT2B4 or UGT1A6 or UGT1A1
   Evidence: PMID 2229315, 8070342, 9633995

28. Glucuronosyltransferase (MAR02628), EC 2.4.1.17
   UDP-glucuronate + 3,5,3-Triiodothyroacetate -> H+ + UDP + 3,5,3-Triiodothyroacetate-Beta-D-Glucuronoside  (cytosol)
   Genes: UGT1A1
   Evidence: PMID 2229315, 8070342, 9633995

29. Glucuronosyltransferase (MAR02631), EC 2.4.1.17
   UDP-glucuronate + 3,5,3-Triiodothyroacetate -> H+ + UDP + 3,5,3-Triiodothyroacetate-Beta-D-Glucuronoside  (endoplasmic reticulum)
   Genes: UGT2B4 or UGT1A6 or UGT1A1
   Evidence: PMID 2229315, 8070342, 9633995

30. Glucuronosyltransferase (MAR02632), EC 2.4.1.17
   UDP-glucuronate + 3,5-Diiodothyroacetate -> H+ + UDP + 3,5-Diiodothyroacetate-Beta-D-Glucuronoside  (cytosol)
   Genes: UGT1A1
   Evidence: PMID 2627761, 7410532, 8070342, 9633995

31. Glucuronosyltransferase (MAR02637), EC 2.4.1.17
   UDP-glucuronate + 3,5-Diiodothyroacetate -> H+ + UDP + 3,5-Diiodothyroacetate-Beta-D-Glucuronoside  (endoplasmic reticulum)
   Genes: UGT2B4 or UGT1A6 or UGT1A1
   Evidence: PMID 2627761, 7410532, 8070342, 9633995

32. Glutathione Transferase (MAR02995), EC 2.5.1.18
   GSH + L-dopaquinone <-> 5-S-glutathionyl-L-dopa  (peroxisome)
   Genes: GSTK1
   Evidence: PMID 10903891

33. Glutathione Transferase (MAR03154), EC 2.5.1.18
   GSH + adrenochrome <-> 5-S-glutathionyl-adrenochrome hydroquinone  (peroxisome)
   Genes: GSTK1
   Evidence: PMID 9038184, 9164836

34. Glutathione Transferase (MAR03155), EC 2.5.1.18
   GSH + noradrenochrome <-> 5-S-glutathionyl-noradrenochrome hydroquinone  (peroxisome)
   Genes: GSTK1
   Evidence: PMID 9038184, 9164836

35. Glutathione Transferase (MAR03159), EC 2.5.1.18
   GSH + L-dopachrome <-> 5-S-glutathionyl-dopachrome hydroquinone  (peroxisome)
   Genes: GSTK1
   Evidence: PMID 10903891

36. Glutathione Transferase (MAR03161), EC 2.5.1.18
   GSH + dopaminochrome <-> 5-S-glutathionyl-aminochrome reduced  (peroxisome)
   Genes: GSTK1
   Evidence: PMID 10783391, 12042665, 12618591, 12720545, 14742434, 1885604, 2034681, 2345169, 7587384, 7789971, 8276420, 8307579, 8473333, 8617495, 8703034, 9278457, 9396740, 9417084, 9480897, 9503014

37. Peroxidase (MAR03391), EC 1.11.1.7
   H2O2 + dopamine -> 2 H2O + dopamine-O-quinone  (lysosome)
   Genes: MPO or PRDX6
   Evidence: PMID 9164836

38. Peroxidase (MAR03392), EC 1.11.1.7
   H2O2 + dopamine -> 2 H2O + dopamine-O-quinone  (peroxisome)
   Evidence: PMID 9164836

39. Glutathione Transferase (MAR03046), EC 2.5.1.18
   GSH + dopamine-O-quinone <-> 5-S-glutathionyl-dopamine  (peroxisome)
   Genes: GSTK1
   Evidence: PMID 10903891, 9164836

40. Tyrosinase (MAR03613), EC 1.14.18.1
   O2 + hordenine -> H2O + N,N-dimethyldopaminequinone  (Golgi apparatus)
   Genes: TYR
   Evidence: PMID 10620346

41. Tyrosinase (MAR03614), EC 1.14.18.1
   O2 + hordenine -> H2O + N,N-dimethyldopaminequinone  (lysosome)
   Genes: TYR
   Evidence: PMID 10620346

42. Methionine Synthase (MAR04015), EC 2.1.1.13
   noradrenaline -> 5 H+ + noradrenochrome  (endoplasmic reticulum)

43. Formation of Tyraminium (MAR11224)
   H+ + NADPH + O2 + phenethylamine -> H2O + NADP+ + tyramine  (cytosol)
   Evidence: PMID 23683503

44. MAR08535, EC 2.8.2.1
   PAPS + tyramine -> H+ + PAP + tyramine-O-sulfate  (cytosol)
   Genes: SULT1A1

45. Formation of Dopamine (MAR11225)
   H+ + NADPH + O2 + tyramine -> dopamine + H2O + NADP+  (cytosol)
   Evidence: PMID 23683503

46. MAR07689, EC 2.8.2.1
   dopamine + PAPS -> dopamine-3-O-sulfate + H+ + PAP  (cytosol)
   Genes: SULT1A1

47. Dopamine 4-O-Sulfotransferase (MAR12001), EC 2.8.2.1
   dopamine + PAPS -> H+ + PAP + Dopamine 4-O-Sulphate  (cytosol)
   Genes: SULT1A1
   Evidence: PMID 23683503

48. Dopamine 4-O-Glucuronidation (MAR12002), EC 2.4.1.17
   dopamine + UDP-glucuronate -> H+ + UDP + Dopamine-4-O-Glucuronide  (cytosol)
   Genes: (CHPF and CHSY1) or CSGALNACT1 or CSGALNACT2 or CHSY3
   Evidence: PMID 19116261

49. Dopamine 3-O-Glucuronidation (MAR12003), EC 2.4.1.17
   dopamine + UDP-glucuronate -> H+ + UDP + Dopamine-3-O-Glucuronide  (cytosol)
   Genes: (CHPF and CHSY1) or CSGALNACT1 or CSGALNACT2 or CHSY3
   Evidence: PMID 23683503

50. Tyrosinase: Dopamine Oxidation (MAR12004), EC 1.14.18.1
   2 dopamine + O2 -> 2 dopamine-O-quinone + 2 H2O  (cytosol)
   Genes: TYR
   Evidence: PMID 10563835

51. Dopamine-O-Quinone Oxidase (MAR12017)
   dopamine-O-quinone + H2O2 -> H2O + 6-Hydroxydopamine-Quinone  (cytosol)
   Evidence: PMID 10563835

52. Dopamine-O-Quinone Cysteine Addition (MAR12018)
   cysteine + dopamine-O-quinone -> 5-S-Cysteinyldopamine  (cytosol)
   Evidence: PMID 9952424

53. Acetylation of Tyrosine (MAR11458), EC 2.3.1.1
   acetyl-CoA + tyrosine -> CoA + H+ + N-Acetyl-Tyrosine  (mitochondria)
   Evidence: PMID 7705801, 2507878, 11005799

54. Alternative Route for Formation of Succinylacetone, from Fumarylacetoacetate (MAR11462)
   fumarylacetoacetate + H+ + NADH -> NAD+ + Succinyl-Acetoacetate  (cytosol)
   Evidence: PMID 270706, 8790725, 12052898, 16448836, 7246125, 8776026

55. Alternative Route for Formation of Succinylacetone, from Succinyl-Acetoacetate (MAR11464)
   H+ + Succinyl-Acetoacetate -> CO2 + Succinylacetone  (cytosol)
   Evidence: PMID 270706, 8790725, 12052898, 16448836, 7246125, 8776026

56. Alternative Route for Formation of Succinylacetone, from Maleylacetoacetate (MAR11463)
   4-maleylacetoacetate + H+ + NADH -> NAD+ + Succinyl-Acetoacetate  (cytosol)
   Evidence: PMID 270706, 8790725, 12052898, 16448836, 7246125, 8776026

57. Formation of Vanilpyruvic Acid from Vanilalanine (MAR11467), EC 2.6.1.2
   3-O-methyldopa + AKG <-> glutamate + Vanilpyruvic Acid  (cytosol)
   Genes: GPT2 or GPT

58. Formation of Vanil-Lactate (MAR11468)
   H+ + NADH + Vanilpyruvic Acid <-> NAD+ + Vanil-Lactate  (cytosol)

59. Acetylation of 3-Methoxy-Tyrosine (MAR11470)
   acetyl-CoA + 3-O-methyldopa -> CoA + H+ + N-Acetylvanilalanine  (mitochondria)

60. 3, 4-Dihydroxyphenylethanol:NADP+ Reductase (MAR12005), EC 1.1.1.2
   3,4-dihydroxyphenylacetaldehyde + H+ + NADPH -> NADP+ + 3,4-Dihydroxyphenylethanol  (cytosol)
   Genes: AKR1A1
   Evidence: PMID 10797558

61. Gamma-Glutamyltransferase (MAR12014), EC 2.3.2.2
   H2O + 5-S-glutathionyl-L-dopa <-> glutamate + 5-S-Cysteinylglycine Dopa  (extracellular)
   Genes: GGT5
   Evidence: PMID 9195564

62. Cysteinylglycine Dipeptidase (MAR12015)
   H2O + 5-S-Cysteinylglycine Dopa -> glycine + 5-S-cysteinyldopa  (extracellular)
   Evidence: PMID 9195564

63. Phenylacetaldehyde:NAD+ oxidoreductase (MAR04685), EC 1.2.1.5, 1.2.1.39
   H2O + NAD+ + phenylacetaldehyde -> 2 H+ + NADH + phenylacetate  (mitochondria)
   Genes: ALDH3B1 or ALDH3A1 or ALDH1A3
   Evidence: PMID 15230339

64. Aldehyde:NADP+ oxidoreductase (MAR04687), EC 1.2.1.5
   2 H+ + NADPH + phenylacetate <-> H2O + NADP+ + phenylacetaldehyde  (mitochondria)
   Genes: ALDH3B1 or ALDH3A1 or ALDH1A3
   Evidence: PMID 17379813, 18621017

65. iodide:hydrogen-peroxide oxidoreductase (MAR06988), EC 1.11.1.8
   2 H+ + H2O2 + 2 iodide -> 2 H2O + iodine  (cytosol)
   Genes: TPO

66. MAR08543, EC 1.11.1.8
   3-iodo-L-tyrosine + iodine -> 3,5-diiodo-L-tyrosine + H+ + iodide  (cytosol)
   Genes: TPO

67. MAR08544, EC 1.11.1.8
   iodine + tyrosine -> 3-iodo-L-tyrosine + H+ + iodide  (cytosol)
   Genes: TPO

68. MAR08533, EC 1.14.18.1
   2 2-carboxy-2,3-dihydro-5,6-dihydroxyindole + O2 -> 2 H2O + 2 L-dopachrome  (cytosol)
   Genes: TYR

69. MAR09733
   H+ + L-dopachrome -> CO2 + 5,6-dihydroxyindole  (cytosol)

70. 5,6-dihydroxyindole:oxygen oxidoreductase (MAR09734), EC 1.14.18.1
   O2 + 2 5,6-dihydroxyindole -> 2 H2O + 2 indole-5,6-quinone  (cytosol)
   Genes: TYR

71. MAR08540
   5,6-dihydroxyindole-2-carboxylate + O2 + indole-5,6-quinone -> H2O + eumelanin  (cytosol)

72. MAR03599
   H+ + L-dopachrome + NADH <-> 2-carboxy-2,3-dihydro-5,6-dihydroxyindole + NAD+  (cytosol)
   Evidence: PMID 11744399

73. L-Dopachrome Decarboxylation (MAR12012)
   H+ + L-dopachrome -> CO2 + dopaminochrome  (cytosol)
   Evidence: PMID 23683503

74. 2, 3-Dihydro-1H-Indole-5, 6-Dione Tautomerization (MAR12022)
   2,3-Dihydro-1H-Indole-5,6-Dione <-> dopaminochrome  (cytosol)

75. Tyrosinase: 5, 6-Dihydroxyindole Oxygen Oxidoreductase (MAR12024), EC 1.14.18.1
   2 dopaminochrome + O2 -> 2 H2O + 2 indole-5,6-quinone  (cytosol)
   Genes: TYR
   Evidence: PMID 24548101

76. Leukoaminochrome Autoxidation (MAR12019)
   leukoaminochrome + O2 -> H2O2 + 2,3-Dihydro-1H-Indole-5,6-Dione  (cytosol)
   Evidence: PMID 22966478

77. Dt-Diaphorase: NADP Quinone Oxireductase (MAR12020)
   H+ + NADPH + 2,3-Dihydro-1H-Indole-5,6-Dione -> leukoaminochrome + NADP+  (cytosol)
   Genes: NQO1
   Evidence: PMID 22966478

78. Dt-Diaphorase: NAD Quinone Oxireductase (MAR12021)
   H+ + NADH + 2,3-Dihydro-1H-Indole-5,6-Dione -> leukoaminochrome + NAD+  (cytosol)
   Genes: NQO1
   Evidence: PMID 22966478